Pentose phosphate pathway in Caulobacter crescentus (strain ATCC 19089 / CB15)
Subsystem of Path2Models BMID000000141342, a genome-scale metabolic model of Caulobacter crescentus (strain ATCC 19089 / CB15). It holds 31 reactions and 38 genes.
The model assigns no subsystems; reactions are grouped by the KEGG pathway of their KEGG reaction, so a group may be only a fragment of its pathway. Arrows are two-way because the pipeline did not curate directions.

1. D-fructose-1,6-bisphosphate D-glyceraldehyde-3-phosphate-lyase (glycerone-phosphate-forming), EC 4.1.2.13
   D-fructofuranose 1,6-bisphosphate(4-) <-> D-glyceraldehyde 3-phosphate + glycerone phosphate  (intracellular)
   Genes: CC_3250 or MetaCyc_CC3250_MONOMER

2. 2-dehydro-3-deoxy-D-gluconate-6-phosphate D-glyceraldehyde-3-phosphate-lyase, EC 4.1.2.-, 4.1.2.14
   pyruvate + D-glyceraldehyde 3-phosphate <-> 2-dehydro-3-deoxy-6-phosphonato-D-gluconate(3-)  (intracellular)
   Genes: CC_1495 or MetaCyc_CC1495_MONOMER or MetaCyc_CC0784_MONOMER

3. ATP:2-dehydro-3-deoxy-D-gluconate 6-phosphotransferase, EC 2.7.1.45
   H(+) + 2-dehydro-3-deoxy-6-phosphonato-D-gluconate(3-) + ADP <-> ATP + 2-dehydro-3-deoxy-D-gluconate  (intracellular)
   Genes: CC_1057 or CC_1496 or MetaCyc_CC1057_MONOMER

4. R08570, EC 4.1.2.-, 4.1.2.14, 4.1.2.21
   pyruvate + D-glyceraldehyde <-> 2-dehydro-3-deoxy-D-gluconate  (intracellular)

5. D-gluconate hydro-lyase (2-dehydro-3-deoxy-D-gluconate-forming), EC 4.2.1.39
   H2O + 2-dehydro-3-deoxy-D-gluconate <-> D-gluconate  (intracellular)

6. D-Glucono-1,5-lactone lactonohydrolase, EC 3.1.1.17
   H2O + D-glucono-1,5-lactone <-> H(+) + D-gluconate  (intracellular)
   Genes: CC_1224 or CC_2128 or MetaCyc_CC2128_MONOMER or MetaCyc_CC1224_MONOMER

7. ATP:D-Gluconate 6-phosphotransferase, EC 2.7.1.12
   H(+) + 6-phosphonatooxy-D-gluconate + ADP <-> ATP + D-gluconate  (intracellular)

8. 6-Phospho-D-gluconate hydro-lyase(2-dehydro-3-deoxy-6-phospho-D-gluconate-forming), EC 4.2.1.12
   H2O + 2-dehydro-3-deoxy-6-phosphonato-D-gluconate(3-) <-> 6-phosphonatooxy-D-gluconate  (intracellular)
   Genes: CC_2055 or MetaCyc_CC2055_MONOMER

9. 6-Phospho-D-glucono-1,5-lactone lactonohydrolase, EC 3.1.1.31
   H2O + 6-O-phosphono-D-glucono-1,5-lactone <-> H(+) + 6-phosphonatooxy-D-gluconate  (intracellular)
   Genes: CC_2056 or MetaCyc_CC2056_MONOMER

10. 6-phospho-D-gluconate:NADP+ 2-oxidoreductase (decarboxylating), EC 1.1.1.-, 1.1.1.44
   CO(2) + D-ribulose 5-phosphate(2-) + NADPH <-> 6-phosphonatooxy-D-gluconate + NADP(+)  (intracellular)
   Genes: MetaCyc_CC1574_MONOMER

11. D-glucose-6-phosphate:NADP+ 1-oxidoreductase, EC 1.1.1.49
   H(+) + 6-O-phosphono-D-glucono-1,5-lactone + NADPH <-> NADP(+) + beta-D-glucose 6-phosphate(2-)  (intracellular)
   Genes: CC_2057 or MetaCyc_CC2057_MONOMER

12. alpha-D-Glucose 6-phosphate ketol-isomerase, EC 5.1.3.15, 5.3.1.9
   alpha-D-glucose 6-phosphate(2-) <-> beta-D-glucose 6-phosphate(2-)  (intracellular)
   Genes: CC_0222

13. beta-D-Glucose:NADP+ 1-oxoreductase, EC 1.1.1.119, 1.1.1.47
   H(+) + D-glucono-1,5-lactone + NADPH <-> beta-D-glucose + NADP(+)  (intracellular)
   Genes: MetaCyc_CC0821_MONOMER

14. D-glyceraldehyde 3-phosphate:NADP+ oxidoreductase, EC 1.2.1.9
   H2O + NADP(+) + D-glyceraldehyde 3-phosphate <-> 2 H(+) + 3-phospho-D-glycerate + NADPH  (intracellular)

15. Sedoheptulose-7-phosphate:D-glyceraldehyde-3-phosphate glycolaldehyde transferase, EC 2.2.1.1
   sedoheptulose 7-phosphate(2-) + D-glyceraldehyde 3-phosphate <-> D-xylulose 5-phosphate(2-) + D-ribose 5-phosphate  (intracellular)
   Genes: CC_3620 or MetaCyc_CC3620_MONOMER

16. ATP:D-ribose-5-phosphate diphosphotransferase, EC 2.7.6.1
   H(+) + AMP + 5-phosphoribosyl diphosphate <-> ATP + D-ribose 5-phosphate  (intracellular)
   Genes: CC_0487 or MetaCyc_CC0487_MONOMER

17. ATP:D-ribose 5-phosphotransferase, EC 2.7.1.15
   H(+) + ADP + D-ribose 5-phosphate <-> ATP + beta-D-ribose  (intracellular)
   Genes: CC_0950

18. D-ribose-5-phosphate aldose-ketose-isomerase, EC 5.3.1.20, 5.3.1.6
   D-ribulose 5-phosphate(2-) <-> D-ribose 5-phosphate  (intracellular)
   Genes: CC_2303 or MetaCyc_CC2303_MONOMER

19. D-Ribose 1,5-phosphomutase, EC 5.4.2.2, 5.4.2.7
   alpha-D-ribose 1-phosphate(2-) <-> D-ribose 5-phosphate  (intracellular)
   Genes: CC_0085 or CC_2264

20. D-Ribulose-5-phosphate 3-epimerase, EC 5.1.3.1
   D-xylulose 5-phosphate(2-) <-> D-ribulose 5-phosphate(2-)  (intracellular)
   Genes: CC_0101 or MetaCyc_CC0101_MONOMER

21. D-Fructose 6-phosphate:D-glyceraldehyde-3-phosphate glycolaldehyde transferase, EC 2.2.1.1
   D-xylulose 5-phosphate(2-) + D-erythrose 4-phosphate(2-) <-> D-glyceraldehyde 3-phosphate + beta-D-fructofuranose 6-phosphate(2-)  (intracellular)
   Genes: CC_3620 or MetaCyc_CC3620_MONOMER or MetaCyc_CC1205_MONOMER

22. sedoheptulose-7-phosphate:D-glyceraldehyde-3-phosphate glyceronetransferase, EC 2.2.1.2
   D-erythrose 4-phosphate(2-) + beta-D-fructofuranose 6-phosphate(2-) <-> sedoheptulose 7-phosphate(2-) + D-glyceraldehyde 3-phosphate  (intracellular)
   Genes: CC_3614 or MetaCyc_CC3614_MONOMER

23. 2-deoxy-D-ribose-5-phosphate acetaldehyde-lyase (D-glyceraldehyde-3-phosphate-forming), EC 4.1.2.4
   D-glyceraldehyde 3-phosphate + acetaldehyde <-> 2-deoxy-D-ribofuranose 5-phosphate(2-)  (intracellular)

24. R02750, EC 2.7.1.15
   H(+) + 2-deoxy-D-ribofuranose 5-phosphate(2-) + ADP <-> ATP + Deoxyribose  (intracellular)
   Genes: CC_0950

25. 2-deoxy-D-ribose 1-phosphate 1,5-phosphomutase, EC 5.4.2.7
   2-deoxy-alpha-D-ribose 1-phosphate(2-) <-> 2-deoxy-D-ribofuranose 5-phosphate(2-)  (intracellular)

26. D-Fructose-1,6-bisphosphate 1-phosphohydrolase, EC 3.1.3.11
   H2O + D-fructofuranose 1,6-bisphosphate(4-) <-> beta-D-fructofuranose 6-phosphate(2-) + phosphate  (intracellular)
   Genes: CC_1384 or CC_1385 or MetaCyc_CC1385_MONOMER

27. alpha-D-Glucose 6-phosphate ketol-isomerase, EC 5.3.1.9
   beta-D-fructofuranose 6-phosphate(2-) <-> alpha-D-glucose 6-phosphate(2-)  (intracellular)
   Genes: CC_0222

28. ATP:D-fructose-6-phosphate 1-phosphotransferase, EC 2.7.1.11
   H(+) + D-fructofuranose 1,6-bisphosphate(4-) + ADP <-> ATP + beta-D-fructofuranose 6-phosphate(2-)  (intracellular)
   Genes: CC_1384 or CC_1385

29. ADP:D-fructose-6-phosphate 1-phosphotransferase, EC 2.7.1.146
   H(+) + AMP + D-fructofuranose 1,6-bisphosphate(4-) <-> ADP + beta-D-fructofuranose 6-phosphate(2-)  (intracellular)
   Genes: CC_1384 or CC_1385

30. ATP:ribose-1,5-bisphosphate phosphotransferase, EC 2.7.4.23
   5-phosphoribosyl diphosphate + ADP <-> ATP + alpha-D-ribose 1,5-bisphosphate  (intracellular)

31. ATP:(R)-glycerate 2-phosphotransferase, EC 2.7.1.165, 2.7.1.31
   H(+) + 2-phospho-D-glycerate + ADP <-> D-glycerate + ATP  (intracellular)

Genes: CC_3250, MetaCyc_CC3250_MONOMER, CC_1384, CC_1385, MetaCyc_CC1385_MONOMER, CC_0222, CC_1495, MetaCyc_CC1495_MONOMER, MetaCyc_CC0784_MONOMER, CC_0950, CC_0487, MetaCyc_CC0487_MONOMER, CC_3620, MetaCyc_CC3620_MONOMER, CC_2303, MetaCyc_CC2303_MONOMER, CC_0101, MetaCyc_CC0101_MONOMER, MetaCyc_CC1205_MONOMER, CC_2056, MetaCyc_CC2056_MONOMER, CC_2057, MetaCyc_CC2057_MONOMER, CC_1057, CC_1496, MetaCyc_CC1057_MONOMER, CC_2055, MetaCyc_CC2055_MONOMER, CC_1224, CC_2128, MetaCyc_CC2128_MONOMER, MetaCyc_CC1224_MONOMER, CC_3614, MetaCyc_CC3614_MONOMER, CC_0085, CC_2264, MetaCyc_CC1574_MONOMER, MetaCyc_CC0821_MONOMER